Porphyrin and chlorophyll metabolism in Legionella pneumophila
Subsystem of 446.995 (emmamglass/PATHGENN), a genome-scale metabolic model of Legionella pneumophila. It holds 19 reactions and 21 genes.
The model file names no subsystems; reactions are grouped by the subsystem or pathway that their identifiers have in BiGG, VMH, KEGG or MetaCyc, so a group may be only a fragment of its pathway.
The model names genes by KEGG entries, such as lpf:lpl1492. These are probably homologs, not this organism's own genes.

1. (S)-4-Amino-5-oxopentanoate 4,5-aminomutase (rxn38136_c), EC 5.4.3.8
   L-Glutamate1-semialdehyde <=> 5-Aminolevulinate  (cytosol)
   Genes: lpf:lpl1492 or ncn:BZZ01_15460

2. 5-Aminolevulinate hydro-lyase(adding 5-aminolevulinate and (rxn28081_c), EC 4.2.1.24
   2 5-Aminolevulinate => 2 H2O + H+ + Porphobilinogen  (cytosol)
   Genes: lpo:LPO_1859

3. (4-[2-carboxyethyl]-3-[carboxymethyl]pyrrol-2-yl)methyltransferase (hydrolysing) (rxn30743_c), EC 2.5.1.61, 4.3.1.8
   4 Porphobilinogen + H2O => Hydroxymethylbilane + 4 NH3  (cytosol)
   Genes: lpc:LPC_0395

4. Hydroxymethylbilane hydro-lyase(cyclizing) (rxn31104_c), EC 4.2.1.75
   Hydroxymethylbilane <=> H2O + UroporphyrinogenIII  (cytosol)
   Genes: lpo:LPO_3023

5. Uroporphyrinogen Methyltransferase (rxn35413_c), EC 2.1.1.107
   UroporphyrinogenIII + 2 S-Adenosyl-L-methionine <=> Precorrin 2 + 2 S-Adenosyl-homocysteine + H+  (cytosol)
   Genes: asq:AVL57_12565 or lpf:lpl2662

6. S-Adenosyl-L-methionine:precorrin-3B C17-methyltransferase (rxn03513_c), EC 2.1.1.131
   Precorrin 3B + S-Adenosyl-L-methionine <=> Precorrin 4 + S-Adenosyl-homocysteine + 2 H+  (cytosol)
   Genes: fva:FV113G1_14560

7. precorrin-3B C17-methyltransferase (rxn04047_c), EC 2.1.1.131
   Cobalt-precorrin 3 + S-Adenosyl-L-methionine <=> Cobalt-precorrin 4 + S-Adenosyl-homocysteine + H+  (cytosol)
   Genes: fva:FV113G1_14560

8. S-Adenosyl-L-Methionine:Cobalt-Precorrin-5B (C1)-Methyltransferase (rxn07587_c), EC 2.1.1.195
   Cobalt-precorrin 5B + S-Adenosyl-L-methionine <=> Cobalt-precorrin 6 + S-Adenosyl-homocysteine + H+  (cytosol)
   Genes: pth:PTH_0951

9. Uroporphyrinogen Iii Decarboxylase (rxn27432_c), EC 4.1.1.37
   4 H+ + UroporphyrinogenIII => CoproporphyrinogenIII + 4 CO2  (cytosol)
   Genes: lpf:lpl2005

10. Coproporphyrinogen Iii Oxidase (rxn25989_c), EC 1.3.3.3
   O2 + 2 H+ + CoproporphyrinogenIII => ProtoporphyrinogenIX + 2 H2O + 2 CO2  (cytosol)
   Genes: lpo:LPO_1240

11. Coproporphyrinogen-Iii:S-Adenosyl-L-Methionine Oxidoreductase(Decarboxylating) (rxn32318_c), EC 1.3.98.3, 1.3.99.22
   2 S-Adenosyl-L-methionine + CoproporphyrinogenIII <=> 2 CO2 + 2 L-Methionine + ProtoporphyrinogenIX + 2 5'-Deoxyadenosine  (cytosol)
   Genes: tep:TepRe1_1093

12. Magnesium-protoporphyrin IX chelatase (rxn38539_c), EC 6.6.1.1
   Mg + Protoporphyrin + H2O + ATP <=> Mg-protoporphyrin IX + ADP + Phosphate + 3 H+  (cytosol)
   Genes: mka:MK0192 or tid:Thein_1998

13. FCLT (rxn30378_c), EC 4.99.1.1
   Fe2+ + Protoporphyrin <=> Heme + 2 H+  (cytosol)
   Genes: lph:LPV_0526

14. Heme O Biosynthesis (rxn38143_c), EC 2.5.1.-
   Heme + Farnesyldiphosphate + H2O <=> hemeO + PPi + H+  (cytosol)
   Genes: lpn:lpg0412

15. Ferroxidase, Iron Ii:Oxygen Oxidoreductase (rxn31826_c), EC 1.16.3.1
   O2 + 4 H+ + 4 Fe2+ <=> 4 fe3 + 2 H2O  (cytosol)
   Genes: lss:NCTC12082_01305 or lph:LPV_2705

16. Anaerobic Cobalt Chelatase (rxn37661_c), EC 4.99.1.3
   Co2+ + Sirohydrochlorin <=> Cobalt-precorrin 2 + 2 H+  (cytosol)
   Genes: kal:KALB_1452 or lst:LSS_23315

17. RXN-10642 (rxn35415_c), EC 4.1.1.37
   UroporphyrinogenI + 4 H+ => CoproporphyrinogenI + 4 CO2  (cytosol)
   Genes: lpf:lpl2005

18. Adenosylcobinamide-Phosphate Synthase (rxn24142_c), EC 6.3.1.10
   (R)-1-Aminopropan-2-yl phosphate + Adenosylcobyric acid + ATP <=> Adenosyl cobinamide phosphate + ADP + Phosphate + H+  (cytosol)
   Genes: bvi:Bcep1808_0994

19. adenosylcobyric acid:(R)-1-aminopropan-2-ol ligase (ADP-forming) (rxn05054_c), EC 6.3.1.10
   1-Aminopropan-2-ol + ATP + Adenosylcobyric acid <=> Adenosyl cobinamide + ADP + Phosphate + H+  (cytosol)
   Genes: bvi:Bcep1808_0994

Genes: lpf:lpl1492, ncn:BZZ01_15460, mka:MK0192, tid:Thein_1998, lpn:lpg0412, lpc:LPC_0395, asq:AVL57_12565, lpf:lpl2662, lph:LPV_0526, lpo:LPO_1859, lss:NCTC12082_01305, lph:LPV_2705, kal:KALB_1452, lst:LSS_23315, lpf:lpl2005, lpo:LPO_3023, lpo:LPO_1240, bvi:Bcep1808_0994, fva:FV113G1_14560, tep:TepRe1_1093, pth:PTH_0951